# De Novo Triacylglycerol Biosynthesis TG(18:2(9Z,12Z)/20:0/22:4(7Z,10Z,13Z,16Z)) (SMP0066715, PW067725)

Organism: Mus musculus
Category: Metabolic

## Summary
A triglyceride (TG, triacylglycerol, TAG, or triacylglyceride) is an ester derived from glycerol and three fatty acids. Triglycerides are the main constituents of body fat in humans and other animals, as well as vegetable fat. They are also present in the blood to enable the bidirectional transference of adipose fat and blood glucose from the liver, and are a major component of human skin oils (Wikipedia). De novo biosynthesis of triglycerides is also known as the phosphatidic acid pathway, and it is mainly associated with the liver and adipose tissue. All membrane-localized enzymes are coloured dark green in the image. First, dihydroxyacetone phosphate (or glycerone phosphate) from glycolysis is used by the cytosolic enzyme glycerol-3-phosphate dehydrogenase [NAD(+)] to synthesize sn-glycerol 3-phosphate. Second, the mitochondrial outer membrane enzyme glycerol-3-phosphate acyltransferase esterifies an acyl-group to the sn-1 position of sn-glycerol 3-phosphate to form 1-acyl-sn-glycerol 3-phosphate (lysophosphatidic acid or LPA). The next three steps are localized to the endoplasmic reticulum membrane. The enzyme 1-acyl-sn-glycerol-3-phosphate acyltransferase converts LPA into phosphatidic acid (1,2-diacyl-sn-glycerol 3-phosphate) by esterifying an acyl-group to the sn-2 position of the glycerol backbone. Next, magnesium-dependent phosphatidate phosphatase catalyzes the conversion of phosphatidic acid into diacylglycerol. Last, the enzyme diacylglycerol O-acyltransferase synthesizes triacylglycerol from diacylglycerol and a fatty acyl-CoA.

## Proteins
Diacylglycerol O-acyltransferase 1 (Dgat1, Q9Z2A7); Glycerol-3-phosphate acyltransferase 1, mitochondrial (Gpam, Q61586); Phosphatidate phosphatase LPIN1 (Lpin1, Q91ZP3); 1-acyl-sn-glycerol-3-phosphate acyltransferase beta (Agpat2, Q8K3K7); Glycerol-3-phosphate dehydrogenase [NAD(+)], cytoplasmic (Gpd1, P13707)

## Metabolites
Adrenoyl-CoA; Coenzyme A; DG(18:2(9Z,12Z)/20:0/0:0); Dihydroxyacetone phosphate; Eicosanoyl-CoA; Glycerol 3-phosphate; Hydrogen Ion; LPA(18:2(9Z,12Z)/0:0); Linoleoyl-CoA; NAD; NADH; PA(18:2(9Z,12Z)/20:0); Phosphate; TG(18:2(9Z,12Z)/20:0/22:4(7Z,10Z,13Z,16Z)); Water

## Steps
1. NADH + Dihydroxyacetone phosphate + Hydrogen Ion => NAD + Glycerol 3-phosphate; catalyst: Glycerol-3-phosphate dehydrogenase [NAD(+)], cytoplasmic (Gpd1)
2. Linoleoyl-CoA + Glycerol 3-phosphate => Coenzyme A + LPA(18:2(9Z,12Z)/0:0); catalyst: Glycerol-3-phosphate acyltransferase 1, mitochondrial (Gpam)
3. Transport: LPA(18:2(9Z,12Z)/0:0) [Mitochondrial Outer Membrane] => LPA(18:2(9Z,12Z)/0:0) [Endoplasmic Reticulum Membrane]
4. Eicosanoyl-CoA + LPA(18:2(9Z,12Z)/0:0) => Coenzyme A + PA(18:2(9Z,12Z)/20:0); catalyst: 1-acyl-sn-glycerol-3-phosphate acyltransferase beta (Agpat2)
5. PA(18:2(9Z,12Z)/20:0) + Water => DG(18:2(9Z,12Z)/20:0/0:0) + Phosphate; catalyst: Phosphatidate phosphatase LPIN1 (Lpin1)
6. DG(18:2(9Z,12Z)/20:0/0:0) + Adrenoyl-CoA => Coenzyme A + TG(18:2(9Z,12Z)/20:0/22:4(7Z,10Z,13Z,16Z)); catalyst: Diacylglycerol O-acyltransferase 1 (Dgat1)

## Linked pathways
Glycolysis via Dihydroxyacetone phosphate